Pathway: Biosynthesis of amino acids - Mariluticola halotolerans
KEGG pathway mhar01230
Organism: Mariluticola halotolerans (Prokaryotes > Bacteria > Alphaproteobacteria > Mariluticola)
Projected from a reference pathway through KEGG orthologs, so not all of it need apply to this organism.
Class: Pathway map

## Valine/isoleucine biosynthesis, pyruvate => valine / 2-oxobutanoate => isoleucine (module M00019, complete in this genome)
(1) Pyruvate => (S)-2-Acetolactate. (S)-2-Acetolactate + CO2 <=> 2 Pyruvate (R00226, EC 2.2.1.6). Catalysed by acetolactate synthase I/II/III large subunit: L1P08_05900, L1P08_15070; acetolactate synthase I/III small subunit: ilvN (L1P08_05895).
(2) (S)-2-Acetolactate <=> 3-Hydroxy-3-methyl-2-oxobutanoic acid (R05071, EC 1.1.1.86). Catalysed by ketol-acid reductoisomerase: ilvC (L1P08_05835).
(3) 3-Hydroxy-3-methyl-2-oxobutanoic acid => (R)-2,3-Dihydroxy-3-methylbutanoate. (R)-2,3-Dihydroxy-3-methylbutanoate + NADP+ <=> 3-Hydroxy-3-methyl-2-oxobutanoic acid + NADPH + H+ (R04440, EC 1.1.1.86). Catalysed by ketol-acid reductoisomerase: ilvC.
Alternative to steps 2-3: (S)-2-Acetolactate => (R)-2,3-Dihydroxy-3-methylbutanoate. (R)-2,3-Dihydroxy-3-methylbutanoate + NADP+ <=> (S)-2-Acetolactate + NADPH + H+ (R04439, EC 1.1.1.86). Catalysed by ketol-acid reductoisomerase: ilvC.
(4) (R)-2,3-Dihydroxy-3-methylbutanoate => 3-Methyl-2-oxobutanoic acid. (R)-2,3-Dihydroxy-3-methylbutanoate <=> 3-Methyl-2-oxobutanoic acid + H2O (R04441, EC 4.2.1.9). Catalysed by dihydroxy-acid dehydratase: L1P08_01280, ilvD (L1P08_05675).
(5) 3-Methyl-2-oxobutanoic acid <=> L-Valine. L-Valine + 2-Oxoglutarate <=> 3-Methyl-2-oxobutanoic acid + L-Glutamate (R01214, EC 2.6.1.42). Catalysed by branched-chain amino acid aminotransferase: L1P08_00130.
(6) New starting compound: 2-Oxobutanoate => (S)-2-Aceto-2-hydroxybutanoate. Pyruvate + 2-Oxobutanoate <=> (S)-2-Aceto-2-hydroxybutanoate + CO2 (R08648, EC 2.2.1.6). Catalysed by acetolactate synthase I/II/III large subunit: L1P08_05900, L1P08_15070; acetolactate synthase I/III small subunit: ilvN.
(7) (S)-2-Aceto-2-hydroxybutanoate <=> (R)-3-Hydroxy-3-methyl-2-oxopentanoate (R05069, EC 1.1.1.86). Catalysed by ketol-acid reductoisomerase: ilvC.
(8) (R)-3-Hydroxy-3-methyl-2-oxopentanoate => (R)-2,3-Dihydroxy-3-methylpentanoate. (R)-2,3-Dihydroxy-3-methylpentanoate + NADP+ <=> (R)-3-Hydroxy-3-methyl-2-oxopentanoate + NADPH + H+ (R05068, EC 1.1.1.86). Catalysed by ketol-acid reductoisomerase: ilvC.
(9) (R)-2,3-Dihydroxy-3-methylpentanoate => (S)-3-Methyl-2-oxopentanoic acid. (R)-2,3-Dihydroxy-3-methylpentanoate <=> (S)-3-Methyl-2-oxopentanoic acid + H2O (R05070, EC 4.2.1.9). Catalysed by dihydroxy-acid dehydratase: L1P08_01280, ilvD.
(10) (S)-3-Methyl-2-oxopentanoic acid <=> L-Isoleucine. L-Isoleucine + 2-Oxoglutarate <=> (S)-3-Methyl-2-oxopentanoic acid + L-Glutamate (R02199, EC 2.6.1.42). Catalysed by branched-chain amino acid aminotransferase: L1P08_00130.

## Lysine biosynthesis, succinyl-DAP pathway, aspartate => lysine (module M00016, complete in this genome)
(1) L-Aspartate => 4-Phospho-L-aspartate. ATP + L-Aspartate <=> ADP + 4-Phospho-L-aspartate (R00480, EC 2.7.2.4). Catalysed by aspartate kinase: L1P08_08655, L1P08_12835.
(2) 4-Phospho-L-aspartate => L-Aspartate 4-semialdehyde. L-Aspartate 4-semialdehyde + Orthophosphate + NADP+ <=> 4-Phospho-L-aspartate + NADPH + H+ (R02291, EC 1.2.1.11). Catalysed by aspartate-semialdehyde dehydrogenase: L1P08_11760.
(3) L-Aspartate 4-semialdehyde => (2S,4S)-4-Hydroxy-2,3,4,5-tetrahydrodipicolinate. L-Aspartate 4-semialdehyde + Pyruvate <=> (2S,4S)-4-Hydroxy-2,3,4,5-tetrahydrodipicolinate + H2O (R10147, EC 4.3.3.7). Catalysed by 4-hydroxy-tetrahydrodipicolinate synthase: L1P08_05750, dapA (L1P08_06720), L1P08_09515, L1P08_10285, L1P08_13525, L1P08_15190, L1P08_15380.
(4) (2S,4S)-4-Hydroxy-2,3,4,5-tetrahydrodipicolinate => 2,3,4,5-Tetrahydrodipicolinate. 2,3,4,5-Tetrahydrodipicolinate + NAD+ + H2O <=> (2S,4S)-4-Hydroxy-2,3,4,5-tetrahydrodipicolinate + NADH + H+ (R04198, EC 1.17.1.8). Catalysed by 4-hydroxy-tetrahydrodipicolinate reductase: dapB (L1P08_10830). Alternatively: 2,3,4,5-Tetrahydrodipicolinate + NADP+ + H2O <=> (2S,4S)-4-Hydroxy-2,3,4,5-tetrahydrodipicolinate + NADPH + H+ (R04199, EC 1.17.1.8). Catalysed by 4-hydroxy-tetrahydrodipicolinate reductase: dapB.
(5) 2,3,4,5-Tetrahydrodipicolinate => N-Succinyl-2-L-amino-6-oxoheptanedioate. Succinyl-CoA + 2,3,4,5-Tetrahydrodipicolinate + H2O <=> CoA + N-Succinyl-2-L-amino-6-oxoheptanedioate (R04365, EC 2.3.1.117). Catalysed by 2,3,4,5-tetrahydropyridine-2,6-dicarboxylate N-succinyltransferase: dapD (L1P08_08975).
(6) N-Succinyl-2-L-amino-6-oxoheptanedioate => N-Succinyl-LL-2,6-diaminoheptanedioate. N-Succinyl-LL-2,6-diaminoheptanedioate + 2-Oxoglutarate <=> N-Succinyl-2-L-amino-6-oxoheptanedioate + L-Glutamate (R04475, EC 2.6.1.17). Catalysed by acetylornithine/N-succinyldiaminopimelate aminotransferase: L1P08_08465.
(7) N-Succinyl-LL-2,6-diaminoheptanedioate => LL-2,6-Diaminoheptanedioate. N-Succinyl-LL-2,6-diaminoheptanedioate + H2O <=> Succinate + LL-2,6-Diaminoheptanedioate (R02734, EC 3.5.1.18). Catalysed by succinyl-diaminopimelate desuccinylase: dapE (L1P08_08985), L1P08_10045.
(8) LL-2,6-Diaminoheptanedioate <=> meso-2,6-Diaminoheptanedioate (R02735, EC 5.1.1.7). Catalysed by diaminopimelate epimerase: dapF (L1P08_11385).
(9) meso-2,6-Diaminoheptanedioate => L-Lysine. meso-2,6-Diaminoheptanedioate <=> L-Lysine + CO2 (R00451, EC 4.1.1.20). Catalysed by diaminopimelate decarboxylase: L1P08_04440, lysA (L1P08_12450).

## Shikimate pathway, phosphoenolpyruvate + erythrose-4P => chorismate (module M00022, complete in this genome)
(1) Phosphoenolpyruvate + D-Erythrose 4-phosphate => 2-Dehydro-3-deoxy-D-arabino-heptonate 7-phosphate. Phosphoenolpyruvate + D-Erythrose 4-phosphate + H2O <=> 2-Dehydro-3-deoxy-D-arabino-heptonate 7-phosphate + Orthophosphate (R01826, EC 2.5.1.54). Catalysed by 3-deoxy-7-phosphoheptulonate synthase: L1P08_00155, L1P08_02060.
(2) 2-Dehydro-3-deoxy-D-arabino-heptonate 7-phosphate => 3-Dehydroquinate. 2-Dehydro-3-deoxy-D-arabino-heptonate 7-phosphate <=> 3-Dehydroquinate + Orthophosphate (R03083, EC 4.2.3.4). Catalysed by 3-dehydroquinate synthase: aroB (L1P08_12725).
(3) 3-Dehydroquinate => 3-Dehydroshikimate. 3-Dehydroquinate <=> 3-Dehydroshikimate + H2O (R03084, EC 4.2.1.10). Catalysed by 3-dehydroquinate dehydratase II: L1P08_01950, aroQ (L1P08_02575).
(4) 3-Dehydroshikimate => Shikimate. Shikimate + NADP+ <=> 3-Dehydroshikimate + NADPH + H+ (R02413, EC 1.1.1.25). Catalysed by shikimate dehydrogenase: L1P08_11140.
(5) Shikimate => Shikimate 3-phosphate. ATP + Shikimate <=> ADP + Shikimate 3-phosphate (R02412, EC 2.7.1.71). Catalysed by shikimate kinase: L1P08_12730.
(6) Shikimate 3-phosphate => 5-O-(1-Carboxyvinyl)-3-phosphoshikimate. Phosphoenolpyruvate + Shikimate 3-phosphate <=> Orthophosphate + 5-O-(1-Carboxyvinyl)-3-phosphoshikimate (R03460, EC 2.5.1.19). Catalysed by 3-phosphoshikimate 1-carboxyvinyltransferase: aroA (L1P08_09875).
(7) 5-O-(1-Carboxyvinyl)-3-phosphoshikimate => Chorismate. 5-O-(1-Carboxyvinyl)-3-phosphoshikimate <=> Chorismate + Orthophosphate (R01714, EC 4.2.3.5). Catalysed by chorismate synthase: aroC (L1P08_07370).

## Tryptophan biosynthesis, chorismate => tryptophan (module M00023, complete in this genome)
(1) Chorismate => Anthranilate. Chorismate + Ammonia <=> Anthranilate + Pyruvate + H2O (R00985, EC 4.1.3.27). Catalysed by anthranilate synthase component I: trpE (L1P08_03025); anthranilate synthase component II: L1P08_03020. Alternatively: Chorismate + L-Glutamine <=> Anthranilate + Pyruvate + L-Glutamate (R00986, EC 4.1.3.27). Catalysed by anthranilate synthase component I: trpE; anthranilate synthase component II: L1P08_03020.
(2) Anthranilate => N-(5-Phospho-D-ribosyl)anthranilate. N-(5-Phospho-D-ribosyl)anthranilate + Diphosphate <=> Anthranilate + 5-Phospho-alpha-D-ribose 1-diphosphate (R01073, EC 2.4.2.18). Catalysed by anthranilate phosphoribosyltransferase: trpD (L1P08_03015).
(3) N-(5-Phospho-D-ribosyl)anthranilate <=> 1-(2-Carboxyphenylamino)-1-deoxy-D-ribulose 5-phosphate (R03509, EC 5.3.1.24). Catalysed by phosphoribosylanthranilate isomerase: L1P08_09910.
(4) 1-(2-Carboxyphenylamino)-1-deoxy-D-ribulose 5-phosphate => Indoleglycerol phosphate. 1-(2-Carboxyphenylamino)-1-deoxy-D-ribulose 5-phosphate <=> Indoleglycerol phosphate + CO2 + H2O (R03508, EC 4.1.1.48). Catalysed by indole-3-glycerol phosphate synthase: trpC (L1P08_03010).
(5) Indoleglycerol phosphate => L-Tryptophan. L-Serine + Indoleglycerol phosphate <=> L-Tryptophan + D-Glyceraldehyde 3-phosphate + H2O (R02722, EC 4.2.1.20). Catalysed by tryptophan synthase alpha chain: trpA (L1P08_09920); tryptophan synthase beta chain: trpB (L1P08_09915).

## Ornithine biosynthesis, glutamate => ornithine (module M00028, complete in this genome)
(1) L-Glutamate => N-Acetyl-L-glutamate. Acetyl-CoA + L-Glutamate <=> CoA + N-Acetyl-L-glutamate (R00259, EC 2.3.1.1). Catalysed by glutamate N-acetyltransferase / amino-acid N-acetyltransferase: argJ (L1P08_12780).
(2) N-Acetyl-L-glutamate => N-Acetyl-L-glutamate 5-phosphate. ATP + N-Acetyl-L-glutamate <=> ADP + N-Acetyl-L-glutamate 5-phosphate (R02649, EC 2.7.2.8). Catalysed by acetylglutamate kinase: argB (L1P08_08935).
(3) N-Acetyl-L-glutamate 5-phosphate => N-Acetyl-L-glutamate 5-semialdehyde. N-Acetyl-L-glutamate 5-semialdehyde + Orthophosphate + NADP+ <=> N-Acetyl-L-glutamate 5-phosphate + NADPH + H+ (R03443, EC 1.2.1.38). Catalysed by N-acetyl-gamma-glutamyl-phosphate reductase: argC (L1P08_14160).
(4) N-Acetyl-L-glutamate 5-semialdehyde => N-Acetylornithine. N-Acetylornithine + 2-Oxoglutarate <=> N-Acetyl-L-glutamate 5-semialdehyde + L-Glutamate (R02283, EC 2.6.1.11). Catalysed by acetylornithine/N-succinyldiaminopimelate aminotransferase: L1P08_08465.
(5) N-Acetylornithine => L-Ornithine. N-Acetylornithine + H2O <=> Acetate + L-Ornithine (R00669, EC 3.5.1.16). Catalysed by acetylornithine deacetylase: argE (L1P08_08710). Alternatively: N-Acetylornithine + L-Glutamate <=> L-Ornithine + N-Acetyl-L-glutamate (R02282, EC 2.3.1.35). Catalysed by glutamate N-acetyltransferase / amino-acid N-acetyltransferase: argJ.

## Glycolysis, core module involving three-carbon compounds (module M00002, complete in this genome)
(1) Glycerone phosphate <=> D-Glyceraldehyde 3-phosphate. D-Glyceraldehyde 3-phosphate <=> Glycerone phosphate (R01015, EC 5.3.1.1). Catalysed by triosephosphate isomerase (TIM): tpiA (L1P08_03035).
(2) D-Glyceraldehyde 3-phosphate <=> 3-Phospho-D-glyceroyl phosphate. D-Glyceraldehyde 3-phosphate + Orthophosphate + NAD+ <=> 3-Phospho-D-glyceroyl phosphate + NADH + H+ (R01061, EC 1.2.1.12). Catalysed by glyceraldehyde 3-phosphate dehydrogenase (phosphorylating): gap (L1P08_13915).
(3) 3-Phospho-D-glyceroyl phosphate <=> 3-Phospho-D-glycerate. ATP + 3-Phospho-D-glycerate <=> ADP + 3-Phospho-D-glyceroyl phosphate (R01512, EC 2.7.2.3). Catalysed by phosphoglycerate kinase: L1P08_13905.
(4) 3-Phospho-D-glycerate <=> 2-Phospho-D-glycerate. 2-Phospho-D-glycerate <=> 3-Phospho-D-glycerate (R01518, EC 5.4.2.11). Catalysed by 2,3-bisphosphoglycerate-dependent phosphoglycerate mutase: L1P08_10825.
(5) 2-Phospho-D-glycerate <=> Phosphoenolpyruvate. 2-Phospho-D-glycerate <=> Phosphoenolpyruvate + H2O (R00658, EC 4.2.1.11). Catalysed by enolase 1/2/3: eno (L1P08_03060).
(6) Phosphoenolpyruvate => Pyruvate. ATP + Pyruvate <=> ADP + Phosphoenolpyruvate (R00200, EC 2.7.1.40). Catalysed by pyruvate kinase: pyk (L1P08_13725).

## Pentose phosphate pathway, non-oxidative phase, fructose-6P => ribose-5P (module M00007, complete in this genome)
(1) D-Fructose 6-phosphate + D-Glyceraldehyde 3-phosphate <=> D-Erythrose 4-phosphate + D-Xylulose 5-phosphate (R01067, EC 2.2.1.1). Catalysed by transketolase: tkt (L1P08_13920), L1P08_15930, L1P08_15935.
(2) D-Erythrose 4-phosphate + D-Fructose 6-phosphate <=> Sedoheptulose 7-phosphate + D-Glyceraldehyde 3-phosphate. Sedoheptulose 7-phosphate + D-Glyceraldehyde 3-phosphate <=> D-Erythrose 4-phosphate + D-Fructose 6-phosphate (R08575, EC 2.2.1.2). Catalysed by transaldolase: fsa (L1P08_07960), tal (L1P08_10275).
(3) Sedoheptulose 7-phosphate + D-Glyceraldehyde 3-phosphate <=> D-Ribose 5-phosphate + D-Xylulose 5-phosphate (R01641, EC 2.2.1.1). Catalysed by transketolase: tkt, L1P08_15930, L1P08_15935.
(4) D-Xylulose 5-phosphate <=> D-Ribulose 5-phosphate. D-Ribulose 5-phosphate <=> D-Xylulose 5-phosphate (R01529, EC 5.1.3.1). Catalysed by ribulose-phosphate 3-epimerase: rpe (L1P08_05105).
(5) D-Ribulose 5-phosphate <=> D-Ribose 5-phosphate. D-Ribose 5-phosphate <=> D-Ribulose 5-phosphate (R01056, EC 5.3.1.6). Catalysed by ribose 5-phosphate isomerase A: rpiA (L1P08_02045).

## Serine biosynthesis, glycerate-3P => serine (module M00020, complete in this genome)
(1) 3-Phospho-D-glycerate <=> 3-Phosphonooxypyruvate. 3-Phospho-D-glycerate + NAD+ <=> 3-Phosphonooxypyruvate + NADH + H+ (R01513, EC 1.1.1.95). Catalysed by D-3-phosphoglycerate dehydrogenase / 2-oxoglutarate reductase: serA (L1P08_14050), L1P08_15885.
(2) 3-Phosphonooxypyruvate <=> O-Phospho-L-serine. O-Phospho-L-serine + 2-Oxoglutarate <=> 3-Phosphonooxypyruvate + L-Glutamate (R04173, EC 2.6.1.52). Catalysed by phosphoserine aminotransferase: L1P08_14045.
(3) O-Phospho-L-serine => L-Serine. O-Phospho-L-serine + H2O <=> L-Serine + Orthophosphate (R00582, EC 3.1.3.3). Catalysed by phosphoserine phosphatase: serB (L1P08_01220).

## Citrate cycle, first carbon oxidation, oxaloacetate => 2-oxoglutarate (module M00010, complete in this genome)
(1) Oxaloacetate + Acetyl-CoA => Citrate. Citrate + CoA <=> Acetyl-CoA + H2O + Oxaloacetate (R00351, EC 2.3.3.1). Catalysed by citrate synthase: L1P08_02740, L1P08_02745, gltA (L1P08_02960).
(2) Citrate => Isocitrate. Citrate <=> cis-Aconitate + H2O (R01325, EC 4.2.1.3). Catalysed by aconitate hydratase: acnA (L1P08_11430). Then: Isocitrate <=> cis-Aconitate + H2O (R01900, EC 4.2.1.3). Catalysed by aconitate hydratase: acnA. Alternatively: Citrate <=> Isocitrate (R01324, EC 4.2.1.3). Catalysed by aconitate hydratase: acnA.
(3) Isocitrate => 2-Oxoglutarate. Isocitrate + NADP+ <=> Oxalosuccinate + NADPH + H+ (R01899, EC 1.1.1.42). Catalysed by isocitrate dehydrogenase: L1P08_05260. Then: Oxalosuccinate <=> 2-Oxoglutarate + CO2 (R00268, EC 1.1.1.42). Catalysed by isocitrate dehydrogenase: L1P08_05260. Alternatively: Isocitrate + NADP+ <=> 2-Oxoglutarate + CO2 + NADPH + H+ (R00267, EC 1.1.1.42). Catalysed by isocitrate dehydrogenase: L1P08_05260.

## Proline biosynthesis, glutamate => proline (module M00015, complete in this genome)
(1) L-Glutamate => L-Glutamyl 5-phosphate. ATP + L-Glutamate <=> ADP + L-Glutamyl 5-phosphate (R00239, EC 2.7.2.11). Catalysed by glutamate 5-kinase: proB (L1P08_11985).
(2) L-Glutamyl 5-phosphate => L-Glutamate 5-semialdehyde. L-Glutamate 5-semialdehyde + Orthophosphate + NADP+ <=> L-Glutamyl 5-phosphate + NADPH + H+ (R03313, EC 1.2.1.41). Catalysed by glutamate-5-semialdehyde dehydrogenase: L1P08_11980.
(3) L-Glutamate 5-semialdehyde => (S)-1-Pyrroline-5-carboxylate. L-Glutamate 5-semialdehyde <=> (S)-1-Pyrroline-5-carboxylate + H2O (R03314). Non-enzymatic.
(4) (S)-1-Pyrroline-5-carboxylate => L-Proline. L-Proline + NADP+ <=> (S)-1-Pyrroline-5-carboxylate + NADPH + H+ (R01251, EC 1.5.1.2). Catalysed by pyrroline-5-carboxylate reductase: proC (L1P08_00110).

## Arginine biosynthesis, ornithine => arginine (module M00844, complete in this genome)
(1) Carbamoyl phosphate + L-Ornithine => L-Citrulline. Carbamoyl phosphate + L-Ornithine <=> Orthophosphate + L-Citrulline (R01398, EC 2.1.3.3). Catalysed by ornithine carbamoyltransferase: argF (L1P08_08460).
(2) L-Citrulline + L-Aspartate => N-(L-Arginino)succinate. ATP + L-Citrulline + L-Aspartate <=> AMP + Diphosphate + N-(L-Arginino)succinate (R01954, EC 6.3.4.5). Catalysed by argininosuccinate synthase: L1P08_11505.
(3) N-(L-Arginino)succinate => L-Arginine + Fumarate. N-(L-Arginino)succinate <=> Fumarate + L-Arginine (R01086, EC 4.3.2.1). Catalysed by argininosuccinate lyase: argH (L1P08_12455).

## Cysteine biosynthesis, serine => cysteine (module M00021, complete in this genome)
(1) L-Serine => O-Acetyl-L-serine. L-Serine + Acetyl-CoA <=> O-Acetyl-L-serine + CoA (R00586, EC 2.3.1.30). Catalysed by serine O-acetyltransferase: cysE (L1P08_04990).
(2) O-Acetyl-L-serine + Hydrogen sulfide => L-Cysteine. O-Acetyl-L-serine + Hydrogen sulfide <=> L-Cysteine + Acetate (R00897, EC 2.5.1.47). Catalysed by cysteine synthase: L1P08_06160.

## Histidine biosynthesis, PRPP => histidine (module M00026, partly present)
(1) 5-Phospho-alpha-D-ribose 1-diphosphate => 1-(5-Phospho-D-ribosyl)-ATP. 1-(5-Phospho-D-ribosyl)-ATP + Diphosphate <=> ATP + 5-Phospho-alpha-D-ribose 1-diphosphate (R01071, EC 2.4.2.17). Catalysed by ATP phosphoribosyltransferase: hisG (L1P08_07860); ATP phosphoribosyltransferase regulatory subunit: L1P08_07865.
(2) 1-(5-Phospho-D-ribosyl)-ATP => Phosphoribosyl-AMP. 1-(5-Phospho-D-ribosyl)-ATP + H2O <=> Phosphoribosyl-AMP + Diphosphate (R04035, EC 3.6.1.31). Catalysed by phosphoribosyl-ATP pyrophosphohydrolase: L1P08_10800.
(3) Phosphoribosyl-AMP => 5-(5-Phospho-D-ribosylaminoformimino)-1-(5-phosphoribosyl)-imidazole-4-carboxamide. Phosphoribosyl-AMP + H2O <=> 5-(5-Phospho-D-ribosylaminoformimino)-1-(5-phosphoribosyl)-imidazole-4-carboxamide (R04037, EC 3.5.4.19). Catalysed by phosphoribosyl-AMP cyclohydrolase: hisI (L1P08_04950).
(4) 5-(5-Phospho-D-ribosylaminoformimino)-1-(5-phosphoribosyl)-imidazole-4-carboxamide <=> N-(5'-Phospho-D-1'-ribulosylformimino)-5-amino-1-(5''-phospho-D-ribosyl)-4-imidazolecarboxamide (R04640, EC 5.3.1.16). Catalysed by phosphoribosylformimino-5-aminoimidazole carboxamide ribotide isomerase: hisA (L1P08_10790).
(5) N-(5'-Phospho-D-1'-ribulosylformimino)-5-amino-1-(5''-phospho-D-ribosyl)-4-imidazolecarboxamide => D-erythro-1-(Imidazol-4-yl)glycerol 3-phosphate. N-(5'-Phospho-D-1'-ribulosylformimino)-5-amino-1-(5''-phospho-D-ribosyl)-4-imidazolecarboxamide + L-Glutamine <=> D-erythro-1-(Imidazol-4-yl)glycerol 3-phosphate + 1-(5'-Phosphoribosyl)-5-amino-4-imidazolecarboxamide + L-Glutamate (R04558, EC 4.3.2.10). Catalysed by imidazole glycerol-phosphate synthase subunit HisF: hisF (L1P08_10795); imidazole glycerol-phosphate synthase subunit HisH: hisH (L1P08_10785).
(6) D-erythro-1-(Imidazol-4-yl)glycerol 3-phosphate => 3-(Imidazol-4-yl)-2-oxopropyl phosphate. D-erythro-1-(Imidazol-4-yl)glycerol 3-phosphate <=> 3-(Imidazol-4-yl)-2-oxopropyl phosphate + H2O (R03457, EC 4.2.1.19). Catalysed by imidazoleglycerol-phosphate dehydratase: hisB (L1P08_10775).
(7) 3-(Imidazol-4-yl)-2-oxopropyl phosphate => L-Histidinol phosphate. L-Histidinol phosphate + 2-Oxoglutarate <=> 3-(Imidazol-4-yl)-2-oxopropyl phosphate + L-Glutamate (R03243, EC 2.6.1.9). Catalysed by histidinol-phosphate aminotransferase: hisC (L1P08_12390).
(8) L-Histidinol phosphate => L-Histidinol. Reaction R03013. No gene is listed for this step.
(9) L-Histidinol => L-Histidinal. L-Histidinol + NAD+ <=> L-Histidinal + NADH + H+ (R03012, EC 1.1.1.23). Catalysed by histidinol dehydrogenase: hisD (L1P08_08195).
(10) L-Histidinal => L-Histidine. L-Histidinal + H2O + NAD+ <=> L-Histidine + NADH + H+ (R01163, EC 1.1.1.23). Catalysed by histidinol dehydrogenase: hisD.

## Methionine biosynthesis, aspartate => homoserine => methionine (module M00017, partly present)
(1) L-Aspartate => 4-Phospho-L-aspartate. Reaction R00480 (L1P08_08655, L1P08_12835), as in step 1 of module M00016.
(2) 4-Phospho-L-aspartate => L-Aspartate 4-semialdehyde. Reaction R02291 (L1P08_11760), as in step 2 of module M00016.
(3) L-Aspartate 4-semialdehyde => L-Homoserine. L-Homoserine + NAD+ <=> L-Aspartate 4-semialdehyde + NADH + H+ (R01773, EC 1.1.1.3). Catalysed by homoserine dehydrogenase: L1P08_06440. Alternatively: L-Homoserine + NADP+ <=> L-Aspartate 4-semialdehyde + NADPH + H+ (R01775, EC 1.1.1.3). Catalysed by homoserine dehydrogenase: L1P08_06440.
(4) L-Homoserine => O-Succinyl-L-homoserine. Succinyl-CoA + L-Homoserine <=> CoA + O-Succinyl-L-homoserine (R01777, EC 2.3.1.46). Catalysed by homoserine O-succinyltransferase/O-acetyltransferase: metA (L1P08_05465).
(5) O-Succinyl-L-homoserine => L-Cystathionine. Reaction R03260. No gene is listed for this step.
(6) From the product of step 3: L-Homoserine => O-Phospho-L-homoserine. Reaction R01771. No gene is listed for this step.
(7) O-Phospho-L-homoserine => L-Cystathionine. Reaction R13363. No gene is listed for this step.
(8) L-Cystathionine => L-Homocysteine. L-Cystathionine + H2O <=> L-Homocysteine + Ammonia + Pyruvate (R01286, EC 4.4.1.13). Catalysed by cysteine-S-conjugate beta-lyase: metC (L1P08_06200).
(9) L-Homocysteine => L-Methionine. Reaction R00946 or R04405. No gene is listed for this step.

## Isoleucine biosynthesis, pyruvate => 2-oxobutanoate (module M00535, partly present)
(1) Pyruvate => (R)-2-Methylmalate. Reaction R07399. No gene is listed for this step.
(2) (R)-2-Methylmalate => 2-Methylmaleate. (R)-2-Methylmalate <=> 2-Methylmaleate + H2O (R03896, EC 4.2.1.35). Catalysed by 3-isopropylmalate/(R)-2-methylmalate dehydratase large subunit: leuC (L1P08_11700), L1P08_14650; 3-isopropylmalate/(R)-2-methylmalate dehydratase small subunit: leuD (L1P08_11725), L1P08_14595.
(3) 2-Methylmaleate => D-erythro-3-Methylmalate. 2-Methylmaleate + H2O <=> D-erythro-3-Methylmalate (R03898, EC 4.2.1.35). Catalysed by 3-isopropylmalate/(R)-2-methylmalate dehydratase large subunit: leuC, L1P08_14650; 3-isopropylmalate/(R)-2-methylmalate dehydratase small subunit: leuD, L1P08_14595.
(4) D-erythro-3-Methylmalate => 2-Oxobutanoate. 2-Oxobutanoate + CO2 + NADH + H+ <=> D-erythro-3-Methylmalate + NAD+ (R00994, EC 1.1.1.85). Catalysed by 3-isopropylmalate dehydrogenase: leuB (L1P08_11735).

## Phenylalanine biosynthesis, chorismate => phenylpyruvate => phenylalanine (module M00024, partly present)
(1) Chorismate => Prephenate. Reaction R01715. No gene is listed for this step.
(2) Prephenate => Phenylpyruvate. Prephenate <=> Phenylpyruvate + H2O + CO2 (R01373, EC 4.2.1.51). Catalysed by prephenate dehydratase: L1P08_09050.
(3) Phenylpyruvate => L-Phenylalanine. L-Phenylalanine + 2-Oxoglutarate <=> Phenylpyruvate + L-Glutamate (R00694, EC 2.6.1.1, 2.6.1.57, 2.6.1.9). Catalysed by aspartate aminotransferase: L1P08_00365; histidinol-phosphate aminotransferase: hisC; aromatic-amino-acid transaminase: L1P08_07965.

## Tyrosine biosynthesis, chorismate => HPP => tyrosine (module M00025, partly present)
(1) Chorismate => Prephenate. Reaction R01715. No gene is listed for this step.
(2) Prephenate => 3-(4-Hydroxyphenyl)pyruvate. Prephenate + NAD+ <=> 3-(4-Hydroxyphenyl)pyruvate + CO2 + NADH + H+ (R01728, EC 1.3.1.12). Catalysed by cyclohexadieny/prephenate dehydrogenase: L1P08_12395.
(3) 3-(4-Hydroxyphenyl)pyruvate => L-Tyrosine. L-Tyrosine + 2-Oxoglutarate <=> 3-(4-Hydroxyphenyl)pyruvate + L-Glutamate (R00734, EC 2.6.1.1, 2.6.1.57, 2.6.1.9). Catalysed by aspartate aminotransferase: L1P08_00365; histidinol-phosphate aminotransferase: hisC; aromatic-amino-acid transaminase: L1P08_07965.

## Tyrosine biosynthesis, chorismate => arogenate => tyrosine (module M00040, partly present)
(1) Chorismate => Prephenate. Reaction R01715. No gene is listed for this step.
(2) Prephenate => L-Arogenate. Oxaloacetate + L-Arogenate <=> L-Aspartate + Prephenate (R01731, EC 2.6.1.57). Catalysed by aromatic-amino-acid transaminase: L1P08_07965.
(3) L-Arogenate => L-Tyrosine. L-Arogenate + NAD+ <=> L-Tyrosine + CO2 + NADH + H+ (R00732, EC 1.3.1.43). Catalysed by cyclohexadieny/prephenate dehydrogenase: L1P08_12395.

## Further reactions
N-Acetyl-L-citrulline => L-Citrulline. N-Acetyl-L-citrulline + H2O <=> Acetate + L-Citrulline (R09107, EC 3.5.1.16). Catalysed by acetylornithine deacetylase: argE.
L-Threonine => 2-Oxobutanoate. L-Threonine <=> 2-Oxobutanoate + Ammonia (R00996, EC 4.3.1.19). Catalysed by threonine dehydratase: eutB (L1P08_08680).
L-Methionine => S-Adenosyl-L-methionine. Orthophosphate + Diphosphate + S-Adenosyl-L-methionine <=> ATP + L-Methionine + H2O (R00177, EC 2.5.1.6). Catalysed by S-adenosylmethionine synthetase: metK (L1P08_11035).
S-Adenosyl-L-homocysteine => S-Ribosyl-L-homocysteine. S-Adenosyl-L-homocysteine + H2O <=> S-Ribosyl-L-homocysteine + Adenine (R00194, EC 3.2.2.9). Catalysed by adenosylhomocysteine nucleosidase: L1P08_11525.
L-Arginine => L-Ornithine + Urea. L-Arginine + H2O <=> L-Ornithine + Urea (R00551, EC 3.5.3.1). Catalysed by arginase: rocF (L1P08_15295).
O-Phospho-L-homoserine => L-Threonine. O-Phospho-L-homoserine + H2O <=> L-Threonine + Orthophosphate (R01466, EC 4.2.3.1). Catalysed by threonine synthase: thrC (L1P08_07655).
D-Fructose 1,6-bisphosphate <=> D-Glyceraldehyde 3-phosphate. D-Fructose 1,6-bisphosphate <=> Glycerone phosphate + D-Glyceraldehyde 3-phosphate (R01068, EC 4.1.2.13). Catalysed by fructose-bisphosphate aldolase, class II: fba (L1P08_06085).
L-Arogenate => L-Phenylalanine. L-Arogenate <=> L-Phenylalanine + H2O + CO2 (R00691, EC 4.2.1.51). Catalysed by prephenate dehydratase: L1P08_09050.
D-Ribose 5-phosphate => 5-Phospho-alpha-D-ribose 1-diphosphate. ATP + D-Ribose 5-phosphate <=> AMP + 5-Phospho-alpha-D-ribose 1-diphosphate (R01049, EC 2.7.6.1). Catalysed by ribose-phosphate pyrophosphokinase: L1P08_00080.
L-Aspartate 4-semialdehyde => L-2,4-Diaminobutanoate. L-Glutamate + L-Aspartate 4-semialdehyde <=> 2-Oxoglutarate + L-2,4-Diaminobutanoate (R06977, EC 2.6.1.76). Catalysed by diaminobutyrate-2-oxoglutarate transaminase: ectB (L1P08_08640).
Pyruvate => Oxaloacetate. ATP + Pyruvate + HCO3- <=> ADP + Orthophosphate + Oxaloacetate (R00344, EC 6.4.1.1). Catalysed by pyruvate carboxylase: pyc (L1P08_12335).
3-Methyl-2-oxobutanoic acid => alpha-Isopropylmalate. alpha-Isopropylmalate + CoA <=> Acetyl-CoA + 3-Methyl-2-oxobutanoic acid + H2O (R01213, EC 2.3.3.13). Catalysed by 2-isopropylmalate synthase: cimA (L1P08_02115), L1P08_05805.
alpha-Isopropylmalate => (2R,3S)-3-Isopropylmalate. (2R,3S)-3-Isopropylmalate <=> alpha-Isopropylmalate (R10170, EC 4.2.1.33). Catalysed by 3-isopropylmalate/(R)-2-methylmalate dehydratase large subunit: leuC, L1P08_14650; 3-isopropylmalate/(R)-2-methylmalate dehydratase small subunit: leuD, L1P08_14595.
(2R,3S)-3-Isopropylmalate => 4-Methyl-2-oxopentanoate. (2R,3S)-3-Isopropylmalate + NAD+ <=> 4-Methyl-2-oxopentanoate + CO2 + NADH + H+ (R10052, EC 1.1.1.85). Catalysed by 3-isopropylmalate dehydrogenase: leuB.
L-Aspartate <=> Oxaloacetate. L-Aspartate + 2-Oxoglutarate <=> Oxaloacetate + L-Glutamate (R00355, EC 2.6.1.1). Catalysed by aspartate aminotransferase: L1P08_00365.
L-Aspartate => L-Asparagine. ATP + L-Aspartate + L-Glutamine + H2O <=> AMP + Diphosphate + L-Asparagine + L-Glutamate (R00578, EC 6.3.5.4). Catalysed by asparagine synthase (glutamine-hydrolysing): asnB (L1P08_16190), asnB (L1P08_16220).
L-Glutamate => L-Glutamine. ATP + L-Glutamate + Ammonia <=> ADP + Orthophosphate + L-Glutamine (R00253, EC 6.3.1.2). Catalysed by glutamine synthetase: glnA (L1P08_02690), L1P08_06780, L1P08_06785.
L-Glutamine => L-Glutamate. 2 L-Glutamate + NADP+ <=> L-Glutamine + 2-Oxoglutarate + NADPH + H+ (R00114, EC 1.4.1.13). Catalysed by glutamate synthase (NADPH) large chain: gltB (L1P08_13385); glutamate synthase (NADPH) small chain: L1P08_13380.
Glycine <=> L-Serine. 5,10-Methylenetetrahydrofolate + Glycine + H2O <=> Tetrahydrofolate + L-Serine (R00945, EC 2.1.2.1). Catalysed by glycine hydroxymethyltransferase: L1P08_06610.
L-Serine => Pyruvate. L-Serine <=> Pyruvate + Ammonia (R00220, EC 4.3.1.17, 4.3.1.19). Catalysed by L-serine dehydratase: L1P08_14185; threonine dehydratase: eutB.
L-Ornithine => L-Proline. L-Ornithine <=> L-Proline + Ammonia (R00671, EC 4.3.1.12). Catalysed by ornithine cyclodeaminase: L1P08_15305.
(S)-1-Pyrroline-5-carboxylate => L-Proline. L-Proline + NAD+ <=> (S)-1-Pyrroline-5-carboxylate + NADH + H+ (R01248, EC 1.5.1.2). Catalysed by pyrroline-5-carboxylate reductase: proC.
O-Phospho-L-serine => L-Cysteine. O-Phospho-L-serine + Hydrogen sulfide <=> L-Cysteine + Orthophosphate (R07274, EC 2.5.1.47). Catalysed by cysteine synthase: L1P08_06160.
L-Histidinol => L-Histidine. L-Histidinol + 2 NAD+ + H2O <=> L-Histidine + 2 NADH + 2 H+ (R01158, EC 1.1.1.23). Catalysed by histidinol dehydrogenase: hisD.
L-Leucine <=> 4-Methyl-2-oxopentanoate. L-Leucine + 2-Oxoglutarate <=> 4-Methyl-2-oxopentanoate + L-Glutamate (R01090, EC 2.6.1.42). Catalysed by branched-chain amino acid aminotransferase: L1P08_00130.

## Modules complete in this genome
Valine/isoleucine biosynthesis, pyruvate => valine / 2-oxobutanoate => isoleucine (M00019)
Serine biosynthesis, glycerate-3P => serine (M00020)
Cysteine biosynthesis, serine => cysteine (M00021)
Shikimate pathway, phosphoenolpyruvate + erythrose-4P => chorismate (M00022)
Tryptophan biosynthesis, chorismate => tryptophan (M00023)
Ornithine biosynthesis, glutamate => ornithine (M00028)
Ectoine biosynthesis, aspartate => ectoine (M00033)
Citrate cycle, first carbon oxidation, oxaloacetate => 2-oxoglutarate (M00010)
Glycolysis, core module involving three-carbon compounds (M00002)
PRPP biosynthesis, ribose-5P => PRPP (M00005)
Pentose phosphate pathway, non-oxidative phase, fructose-6P => ribose-5P (M00007)
Proline biosynthesis, glutamate => proline (M00015)
Lysine biosynthesis, succinyl-DAP pathway, aspartate => lysine (M00016)
Isoleucine biosynthesis, threonine => 2-oxobutanoate => isoleucine (M00570)
Leucine biosynthesis, 2-oxoisovalerate => 2-oxoisocaproate (M00432)
Arginine biosynthesis, ornithine => arginine (M00844)
